Reactions with no subsystem in Catenibacterium mitsuokai DSM 15897 (part 2 of 2)
Subsystem of . (ModelSEED/MicrobiomeNotebooks), a genome-scale metabolic model of Catenibacterium mitsuokai DSM 15897. It holds 270 reactions and 213 genes.

- H2O + ATP + Selenomethionine => Phosphate + PPi + H+ + Se-Adenosylselenomethionine in the cytosol. ATP:L-selenomethione S-adenosyltransferase (EC 2.5.1.6), encoded by AMPCAI_03815.
- NADPH + H+ + 8-methyl-3-oxo-nonanoyl-ACP <=> NADP + 8-methyl-3-hydroxy-nonanoyl-ACP in the cytosol. 8-methyl-3-oxo-nonanoyl-ACP:NADP+ oxidoreductase (EC 1.1.1.0), encoded by AMPCAI_02050 or AMPCAI_12110.
- NAD + TTP => NADP + H+ + dTDP in the cytosol. NAD kinase (dTTP) (EC 2.7.1.23), encoded by AMPCAI_10590.
- H2O + gly-pro-L => Glycine + L-Proline in the cytosol. methionyl aminopeptidase, encoded by AMPCAI_03365 or AMPCAI_09590 or AMPCAI_07665 or AMPCAI_11715 or AMPCAI_06465 or AMPCAI_06465.
- L-Lactate + Ubiquinone-8 => Pyruvate + Ubiquinol-8 in the cytosol. lactate oxidation (EC 1.1.2.3), encoded by AMPCAI_01950 or AMPCAI_09055.
- Pyruvate + UTP => UDP + Phosphoenolpyruvate + H+ in the cytosol. UTP:pyruvate 2-O-phosphotransferase (EC 2.7.1.40), encoded by AMPCAI_09845.
- Pyruvate + CTP => Phosphoenolpyruvate + H+ + CDP in the cytosol. CTP:pyruvate 2-O-phosphotransferase (EC 2.7.1.40), encoded by AMPCAI_09845.
- ATP + 1,2-Diisopentadecanoyl-sn-glycerol <=> ADP + 1,2-diisopentadecanoyl-sn-glycerol 3-phosphate in the cytosol. isopentadecanoyl-Diacylglycerol kinase (EC 2.7.1.107), encoded by AMPCAI_09275 or AMPCAI_10490.
- CTP + 1,2-diisopentadecanoyl-sn-glycerol 3-phosphate => PPi + H+ + CDP-1,2-diisopentadecanoylglycerol in the cytosol. isopentadecanoyl-phosphatidate cytidylyltransferase (EC 2.7.7.41), encoded by AMPCAI_07455.
- ATP + 1,2-Diacyl-sn-glycerol dioctadec-11-enoyl <=> ADP + 1,2-dioctadec-11-enoyl-sn-glycerol 3-phosphate in the cytosol. diacylglycerol kinase (n-C18:1) (EC 2.7.1.107), encoded by AMPCAI_09275 or AMPCAI_10490.
- CTP + 1,2-dioctadec-11-enoyl-sn-glycerol 3-phosphate => PPi + H+ + CDP-1,2-dioctadec-11-enoylglycerol in the cytosol. CDP-diacylglycerol synthetase (n-C18:1) (EC 2.7.7.41), encoded by AMPCAI_07455.
- ATP + 1,2-Diacyl-sn-glycerol dihexadecanoyl => ADP + 1,2-dihexadecanoyl-sn-glycerol 3-phosphate in the cytosol. diacylglycerol kinase (n-C16:0) (EC 2.7.1.107), encoded by AMPCAI_09275 or AMPCAI_10490.
- CTP + 1,2-dihexadecanoyl-sn-glycerol 3-phosphate => PPi + H+ + CDP-1,2-dihexadecanoylglycerol in the cytosol. CDP-diacylglycerol synthetase (n-C16:0) (EC 2.7.7.41), encoded by AMPCAI_07455.
- NADPH + H+ + 4-methyl-3-oxo-pentanoyl-ACP <=> NADP + 4-methyl-3-hydroxy-pentanoyl-ACP in the cytosol. 4-methyl-3-oxo-pentanoyl-ACP:NADP+ oxidoreductase (EC 1.1.1.0), encoded by AMPCAI_02050 or AMPCAI_12110.
- NADPH + H+ + 10-methyl-3-oxo-undecanoyl-ACP <=> NADP + 10-methyl-3-hydroxy-undecanoyl-ACP in the cytosol. 10-methyl-3-oxo-undecanoyl-ACP:NADP+ oxidoreductase (EC 1.1.1.0), encoded by AMPCAI_02050 or AMPCAI_12110.
- NADPH + H+ + 5-methyl-3-oxo-hexanoyl-ACP <=> NADP + 5-methyl-3-hydroxy-hexanoyl-ACP in the cytosol. 5-methyl-3-oxo-hexanoyl-ACP:NADP+ oxidoreductase (EC 1.1.1.0), encoded by AMPCAI_02050 or AMPCAI_12110.
- 5-methyl-3-hydroxy-hexanoyl-ACP <=> H2O + 5-methyl-trans-hex-2-enoyl-ACP in the cytosol. 5-methyl-3-hydroxy-hexanoyl-ACP hydro-lyase (EC 4.2.1.0), encoded by AMPCAI_02040.
- 24 CDPglycerol + Diglucosyl-1,2 diisoheptadecanoylglycerol <=> 24 CMP + 24 H+ + Isoheptadecanoyllipoteichoic acid (n=24), linked, unsubstituted in the cytosol. isoheptadecanoyl-lipoteichoic acid synthesis (n=24), linked, unsubstituted (EC 2.7.8.12), encoded by AMPCAI_08955 or AMPCAI_08960 or AMPCAI_08965.
- 24 CDPglycerol + Diglucosyl-1,2 distearoylglycerol <=> 24 CMP + 24 H+ + Stearoyllipoteichoic acid (n=24), linked, unsubstituted in the cytosol. stearoyl-lipoteichoic acid synthesis (n=24), linked, unsubstituted (EC 2.7.8.12), encoded by AMPCAI_08955 or AMPCAI_08960 or AMPCAI_08965.
- 24 UDP-N-acetylglucosamine + Stearoyllipoteichoic acid (n=24), linked, unsubstituted <=> 24 UDP + Stearoyllipoteichoic acid (n=24), linked, N-acetyl-D-glucosamine in the cytosol. stearoyl-lipoteichoic acid synthesis (n=24), linked, N-acetylglucosamine substituted (EC 2.7.8.-), encoded by AMPCAI_00275.
- H+ + dATP + GMP <=> GDP + dADP in the cytosol. guanylate kinase (GMP:dATP), encoded by AMPCAI_04935.
- H2O + Brachiose => 2 D-Glucose in the cytosol. Isomaltose 6-alpha-D-glucanohydrolase (EC 3.2.1.10), encoded by AMPCAI_01140.
- (R)-3-hydroxy-cis-dodec-5-enoyl-[acyl-carrier protein] <=> H2O + trans-3-cis-5-dodecenoyl-[acyl-carrier protein] in the cytosol. 3-hydroxyacyl-[acyl-carrier-protein] dehydratase (n-C12:1) (EC 4.2.1.61), encoded by AMPCAI_02040.
- H2O + two linked disacharide pentapeptide and tetrapeptide murein units (uncrosslinked, middle of chain) <=> D-Alanine + two linked disacharide tetrapeptide murein units (uncrosslinked, middle of chain) in the cytosol. murein D,D-carboxypeptidase (murein5p4p) (periplasm) (EC 3.4.16.4), encoded by AMPCAI_04385 or AMPCAI_06950 or AMPCAI_09065 or AMPCAI_09415 or AMPCAI_11240.
- H2O + two disacharide linked murein units, pentapeptide crosslinked tetrapeptide (A2pm->D-ala) (middle of chain) <=> D-Alanine + two disacharide linked murein units, tetrapeptide corsslinked tetrapeptide (A2pm->D-ala) (middle of chain) in the cytosol. murein D,D-carboxypeptidase (murein5px4p) (periplasm) (EC 3.4.16.4), encoded by AMPCAI_04385 or AMPCAI_06950 or AMPCAI_09065 or AMPCAI_09415 or AMPCAI_11240.
- H2O + two disacharide linked murein units, tetrapeptide corsslinked tetrapeptide (A2pm->D-ala) (middle of chain) <=> two linked disacharide tetrapeptide murein units (uncrosslinked, middle of chain) in the cytosol. murein D,D-endopeptidase (murein4px4p) (periplasm), encoded by AMPCAI_04385 or AMPCAI_06950 or AMPCAI_09065 or AMPCAI_09415 or AMPCAI_11240.
- NADPH + H+ + 7-methyl-3-oxo-octanoyl-ACP <=> NADP + 7-methyl-3-hydroxy-octanoyl-ACP in the cytosol. 7-methyl-3-oxo-octanoyl-ACP:NADP+ oxidoreductase (EC 1.1.1.0), encoded by AMPCAI_02050 or AMPCAI_12110.
- 7-methyl-3-hydroxy-octanoyl-ACP <=> H2O + 7-methyl-trans-oct-2-enoyl-ACP in the cytosol. 7-methyl-3-hydroxy-octanoyl-ACP hydro-lyase (EC 4.2.1.0), encoded by AMPCAI_02040.
- H2O + NAD + Aminoacetaldehyde => NADH + Glycine + 2 H+ in the cytosol. aldehyde dehydrogenase (aminoacetaldehyde, NAD), encoded by AMPCAI_13125.
- H2O + Ala-Leu => L-Alanine + L-Leucine in the cytosol. aminopeptidase (EC 3.4.13.18), encoded by AMPCAI_03365 or AMPCAI_09590 or AMPCAI_07665 or AMPCAI_11715 or AMPCAI_06465 or AMPCAI_06465.
- 24 CDPglycerol + Diglucosyl-1,2 diisotetradecanoylglycerol <=> 24 CMP + 24 H+ + Isotetradecanoyllipoteichoic acid (n=24), linked, unsubstituted in the cytosol. isotetradecanoyl-lipoteichoic acid synthesis (n=24), linked, unsubstituted (EC 2.7.8.12), encoded by AMPCAI_08955 or AMPCAI_08960 or AMPCAI_08965.
- 24 UDP-N-acetylglucosamine + Isotetradecanoyllipoteichoic acid (n=24), linked, unsubstituted <=> 24 UDP + Isotetradecanoyllipoteichoic acid (n=24), linked, N-acetyl-D-glucosamine in the cytosol. isotetradecanoyl-lipoteichoic acid synthesis (n=24), linked, N-acetylglucosamine substituted (EC 2.7.8.-), encoded by AMPCAI_00275.
- Prenol-45n teichoic acid-glucose substituted + Peptidoglycan polymer (n-1 subunits) <=> H+ + Undecaprenylphosphate + glycerol teichoic acid (n=45), linked, glucose substituted in the cytosol. Teichoic acid (glucose substituted) export (EC 3.6.3.40), encoded by AMPCAI_08975 and AMPCAI_08970.
- Prenol-45n teichoic acid + Peptidoglycan polymer (n-1 subunits) <=> H+ + Undecaprenylphosphate + glycerol teichoic acid (n=45), linked, unsubstituted in the cytosol. Teichoic acid (unsubstituted) export (EC 3.6.3.40), encoded by AMPCAI_08975 and AMPCAI_08970.
- Prenol-45n teichoic acid-alanine substituted + Peptidoglycan polymer (n-1 subunits) <=> H+ + Undecaprenylphosphate + glycerol teichoic acid (n=45), linked, D-ala substituted in the cytosol. Teichoic acid (D-alanine substituted) export (EC 3.6.3.40), encoded by AMPCAI_08975 and AMPCAI_08970.
- NADPH + H+ + 14-methyl-3-oxo-pentadecanoyl-ACP <=> NADP + 14-methyl-3-hydroxy-pentadecanoyl-ACP in the cytosol. 14-methyl-3-oxo-pentadecanoyl-ACP:NADP+ oxidoreductase (EC 1.1.1.0), encoded by AMPCAI_02050 or AMPCAI_12110.
- ATP + Phosphate <=> ADP + PPi in the cytosol. polyphosphate kinase (EC 2.7.4.1), encoded by AMPCAI_04615.
- NADPH + H+ + 6-methyl-3-oxo-octanoyl-ACP <=> NADP + 6-methyl-3-hydroxy-octanoyl-ACP in the cytosol. 6-methyl-3-oxo-octanoyl-ACP:NADP+ oxidoreductase (EC 1.1.1.0), encoded by AMPCAI_02050 or AMPCAI_12110.
- H2O + NAD + Glyoxalate <=> NADH + 2 H+ + Oxalate in the cytosol. aldehyde dehydrogenase (glyoxylate, NAD), encoded by AMPCAI_13125.
- H2O + N-Acetyl-D-glucosamine(anhydrous)N-Acetylmuramyl-tripeptide <=> L-alanine-D-glutamate-meso-2,6-diaminoheptanedioate + N-Acetyl-D-glucosamine(anhydrous)N-Acetylmuramic acid in the cytosol. N-Acetyl-D-glucosamine(anhydrous)N-Acetylmuramyl-tripeptide amidase, encoded by AMPCAI_00545 or AMPCAI_02265.
- H2O + 1,6-anhydrous-N-Acetylmuramyl-tripeptide <=> L-alanine-D-glutamate-meso-2,6-diaminoheptanedioate + 1,6-anhydrous-N-Acetylmuramate in the cytosol. anhydrous-N-Acetylmuramyl-tripeptide amidase, encoded by AMPCAI_00545 or AMPCAI_02265.
- H2O + 1,6-anhydrous-N-Acetylmuramyl-tetrapeptide <=> L-alanine-D-glutamate-meso-2,6-diaminoheptanedioate-D-alanine + 1,6-anhydrous-N-Acetylmuramate in the cytosol. anhydrous-N-Acetylmuramyl-tetrapeptide amidase, encoded by AMPCAI_00545 or AMPCAI_02265.
- H2O + N-Acetyl-D-glucosamine(anhydrous)N-Acetylmuramyl-tetrapeptide <=> L-alanine-D-glutamate-meso-2,6-diaminoheptanedioate-D-alanine + N-Acetyl-D-glucosamine(anhydrous)N-Acetylmuramic acid in the cytosol. N-Acetyl-D-glucosamine(anhydrous)N-Acetylmuramyl-tetrapeptide amidase, encoded by AMPCAI_00545 or AMPCAI_02265.
- NADPH + H+ + 12-methyl-3-oxo-tetra-decanoyl-ACP <=> NADP + 12-methyl-3-hydroxy-tetra-decanoyl-ACP in the cytosol. 12-methyl-3-oxo-tetra-decanoyl-ACP:NADP+ oxidoreductase (EC 1.1.1.0), encoded by AMPCAI_02050 or AMPCAI_12110.
- ATP + 1,2-Diisohexadecanoyl-sn-glycerol => ADP + 1,2-diisohexadecanoyl-sn-glycerol 3-phosphate in the cytosol. isohexadecanoyl-Diacylglycerol kinase (EC 2.7.1.107), encoded by AMPCAI_09275 or AMPCAI_10490.
- CTP + 1,2-diisohexadecanoyl-sn-glycerol 3-phosphate => PPi + H+ + CDP-1,2-diisohexadecanoylglycerol in the cytosol. isohexadecanoyl-phosphatidate cytidylyltransferase (EC 2.7.7.41), encoded by AMPCAI_07455.
- H2O + 2-Acyl-sn-glycero-3-phosphoglycerol tetradec-7-enoyl => H+ + Glycerophosphoglycerol + tetradecenoate in the cytosol. Lysophospholipase L2 (2-acylglycerophosphoglycerol, n-C14:1) (EC 3.1.1.5), encoded by AMPCAI_06475 or AMPCAI_11170.
- ATP + 1,2-Diacyl-sn-glycerol dioctadecanoyl => ADP + 1,2-dioctadecanoyl-sn-glycerol 3-phosphate in the cytosol. diacylglycerol kinase (n-C18:0) (EC 2.7.1.107), encoded by AMPCAI_09275 or AMPCAI_10490.
- CTP + 1,2-dioctadecanoyl-sn-glycerol 3-phosphate => PPi + H+ + CDP-1,2-dioctadecanoylglycerol in the cytosol. CDP-diacylglycerol synthetase (n-C18:0) (EC 2.7.7.41), encoded by AMPCAI_07455.
- NADPH + H+ + 14-methyl-3-oxo-hexa-decanoyl-ACP <=> NADP + 14-methyl-3-hydroxy-hexa-decanoyl-ACP in the cytosol. 14-methyl-3-oxo-hexa-decanoyl-ACP:NADP+ oxidoreductase (EC 1.1.1.0), encoded by AMPCAI_02050 or AMPCAI_12110.
- 14-methyl-3-hydroxy-hexa-decanoyl-ACP <=> H2O + 14-methyl-trans-hexa-dec-2-enoyl-ACP in the cytosol. 14-methyl-3-hydroxy-hexa-decanoyl-ACP hydro-lyase (EC 4.2.1.0), encoded by AMPCAI_02040.
- H2O + Adenosine 3-5-bisphosphate => Phosphate + AMP in the cytosol. Adenosine 3',5'-bisphosphate 3'-phosphohydrolase (EC 3.1.3.7), encoded by AMPCAI_08875.
- 5 H2O + Dextrin => 6 D-Glucose in the cytosol. Maltodextrin glucosidase (dextrin), encoded by AMPCAI_01140.
- H2O + 1,3-Bisphospho-D-glycerate => Phosphate + H+ + 3-Phosphoglycerate in the cytosol. 3-Phospho-D-glyceroyl phosphate phosphohydrolase (EC 3.6.1.7), encoded by AMPCAI_09280.
- NADPH + H+ + 11-methyl-3-oxo-dodecanoyl-ACP <=> NADP + 11-methyl-3-hydroxy-dodecanoyl-ACP in the cytosol. 11-methyl-3-oxo-dodecanoyl-ACP:NADP+ oxidoreductase (EC 1.1.1.0), encoded by AMPCAI_02050 or AMPCAI_12110.
- 11-methyl-3-hydroxy-dodecanoyl-ACP <=> H2O + 11-methyl-trans-dodec-2-enoyl-ACP in the cytosol. 11-methyl-3-hydroxy-dodecanoyl-ACP hydro-lyase (EC 4.2.1.0), encoded by AMPCAI_02040.
- NADPH + H+ + 15-methyl-3-oxo-hexa-decanoyl-ACP <=> NADP + 15-methyl-3-hydroxy-hexa-decanoyl-ACP in the cytosol. 15-methyl-3-oxo-hexa-decanoyl-ACP:NADP+ oxidoreductase (EC 1.1.1.0), encoded by AMPCAI_02050 or AMPCAI_12110.
- 15-methyl-3-hydroxy-hexa-decanoyl-ACP <=> H2O + 15-methyl-trans-hexa-dec-2-enoyl-ACP in the cytosol. 15-methyl-3-hydroxy-hexa-decanoyl-ACP hydro-lyase (EC 4.2.1.0), encoded by AMPCAI_02040.
- ATP + D-Fructose => ADP + H+ + D-fructose-6-phosphate in the cytosol. ATP:D-fructose 6-phosphotransferase (EC 2.7.1.1, 2.7.1.4), encoded by AMPCAI_10225 or AMPCAI_10545.
- D-mannose-6-phosphate <=> D-fructose-6-phosphate in the cytosol. D-mannose-6-phosphate aldose-ketose-isomerase (EC 5.3.1.8), encoded by AMPCAI_04860 or AMPCAI_04860.
- D-glucose-6-phosphate <=> D-fructose-6-phosphate in the cytosol. D-glucose-6-phosphate aldose-ketose-isomerase (EC 5.3.1.9), encoded by AMPCAI_03795.
- H2O + Arbutin-6P <=> D-glucose-6-phosphate + Quinol in the cytosol. Arbutin 6-phosphate glucohydrolase (EC 3.2.1.86), encoded by AMPCAI_00325 or AMPCAI_00800 or AMPCAI_00865 or AMPCAI_01015 or AMPCAI_01765 or AMPCAI_01815 or AMPCAI_02505 or AMPCAI_03500 or AMPCAI_04395 or AMPCAI_04405 or AMPCAI_05325 or AMPCAI_07870 or AMPCAI_08655 or AMPCAI_10240 or AMPCAI_10780 or AMPCAI_11355 or AMPCAI_11590 or AMPCAI_11595 or AMPCAI_12435.
- H+ + Octadecenoyl-ACP + 1-octadec-11-enoyl-sn-glycerol 3-phosphate => ACP + 1,2-dioctadec-11-enoyl-sn-glycerol 3-phosphate in the cytosol. 1-octadec-7-enoyl-sn-glycerol 3-phosphate O-acyltransferase (n-C18:1) (EC 2.3.1.51), encoded by AMPCAI_09890.
- H2O + Salicin-6P => D-glucose-6-phosphate + Saligenin in the cytosol. 6-phospho-beta-glucosidase, encoded by AMPCAI_00325 or AMPCAI_00800 or AMPCAI_00865 or AMPCAI_01015 or AMPCAI_01765 or AMPCAI_01815 or AMPCAI_02505 or AMPCAI_03500 or AMPCAI_04395 or AMPCAI_04405 or AMPCAI_05325 or AMPCAI_07870 or AMPCAI_08655 or AMPCAI_10240 or AMPCAI_10780 or AMPCAI_11355 or AMPCAI_11590 or AMPCAI_11595 or AMPCAI_12435.
- ATP + 1,2-Diisoheptadecanoyl-sn-glycerol <=> ADP + 1,2-diisoheptadecanoyl-sn-glycerol 3-phosphate in the cytosol. isoheptadecanoyl-Diacylglycerol kinase (EC 2.7.1.107), encoded by AMPCAI_09275 or AMPCAI_10490.
- CTP + 1,2-diisoheptadecanoyl-sn-glycerol 3-phosphate => PPi + H+ + CDP-1,2-diisoheptadecanoylglycerol in the cytosol. isoheptadecanoyl-phosphatidate cytidylyltransferase (EC 2.7.7.41), encoded by AMPCAI_07455.
- R-3-Hydroxyoctadecanoyl-acyl-carrierprotein- <=> H2O + trans-octadec-2-enoyl-[acyl-carrier protein] in the cytosol. 3-hydroxyacyl-[acyl-carrier-protein] dehydratase (n-C18:0) (EC 4.2.1.61), encoded by AMPCAI_02040.
- NADH + H+ + trans-octadec-2-enoyl-[acyl-carrier protein] <=> NAD + Octadecanoyl-ACP in the cytosol. enoyl-[acyl-carrier-protein] reductase (NADH) (n-C18:0) (EC 1.3.1.9), encoded by AMPCAI_02065.
- ALCTT <=> 2-Oxo-3-hydroxyisovalerate in the cytosol. 2-Acetolactate methylmutase (EC 5.4.99.3), encoded by AMPCAI_02700.
- hexadecanoyl-acp + Malonyl-acyl-carrierprotein- => CO2 + ACP + 3-Oxooctodecanoyl-ACP in the cytosol. 3-Oxooctodecanoyl-ACP:malonyl-[acyl-carrier-protein] C-acyltransferase (decarboxylating) (EC 2.3.1.0), encoded by AMPCAI_02045.
- NADPH + H+ + 3-Oxooctodecanoyl-ACP <=> NADP + 3-Hydroxyoctodecanoyl-ACP in the cytosol. 3-Hydroxyoctodecanoyl-ACP:NADP+ oxidoreductase (EC 1.1.1.0), encoded by AMPCAI_02050 or AMPCAI_12110 or AMPCAI_02050 or AMPCAI_09700.
- 3-Hydroxyoctodecanoyl-ACP <=> H2O + trans-Octodec-2-enoyl-ACP in the cytosol. trans-Octodec-2-enoyl-ACP hydro-lyase (EC 4.2.1.0), encoded by AMPCAI_02040.
- ATP + 1,2-Dianteisopentadecanoyl-sn-glycerol <=> ADP + 1,2-dianteisopentadecanoyl-sn-glycerol 3-phosphate in the cytosol. anteisopentadecanoyl-Diacylglycerol kinase (EC 2.7.1.107), encoded by AMPCAI_09275 or AMPCAI_10490.
- CTP + 1,2-dianteisopentadecanoyl-sn-glycerol 3-phosphate => PPi + H+ + CDP-1,2-dianteisopentadecanoylglycerol in the cytosol. anteisopentadecanoyl-phosphatidate cytidylyltransferase (EC 2.7.7.41), encoded by AMPCAI_07455.
- 24 CDPglycerol + Diglucosyl-1,2 dianteisopentadecanoylglycerol <=> 24 CMP + 24 H+ + Anteisopentadecanoyllipoteichoic acid (n=24), linked, unsubstituted in the cytosol. anteisopentadecanoyl-lipoteichoic acid synthesis (n=24), linked, unsubstituted (EC 2.7.8.12), encoded by AMPCAI_08955 or AMPCAI_08960 or AMPCAI_08965.
- 24 UDP-N-acetylglucosamine + Anteisopentadecanoyllipoteichoic acid (n=24), linked, unsubstituted <=> 24 UDP + Anteisopentadecanoyllipoteichoic acid (n=24), linked, N-acetyl-D-glucosamine in the cytosol. anteisopentadecanoyl-lipoteichoic acid synthesis (n=24), linked, N-acetylglucosamine substituted (EC 2.7.8.-), encoded by AMPCAI_00275.
- NADPH + H+ + 9-methyl-3-oxo-decanoyl-ACP <=> NADP + 9-methyl-3-hydroxy-decanoyl-ACP in the cytosol. 9-methyl-3-oxo-decanoyl-ACP:NADP+ oxidoreductase (EC 1.1.1.0), encoded by AMPCAI_02050 or AMPCAI_12110.
- 24 CDPglycerol + Diglucosyl-1,2 dianteisoheptadecanoylglycerol <=> 24 CMP + 24 H+ + Anteisoheptadecanoyllipoteichoic acid (n=24), linked, unsubstituted in the cytosol. anteisoheptadecanoyl-lipoteichoic acid synthesis (n=24), linked, unsubstituted (EC 2.7.8.12), encoded by AMPCAI_08955 or AMPCAI_08960 or AMPCAI_08965.
- 0.516638 dATP + 0.516638 dCTP + 0.516638 dGTP + 0.516638 TTP => DNA + 2.06655 PPi in the cytosol. DNA synthesis, encoded by AMPCAI_04300 and AMPCAI_07440 and (AMPCAI_02455 or AMPCAI_08780) and AMPCAI_08855 and AMPCAI_00025 and AMPCAI_09855 and AMPCAI_00005 and AMPCAI_10475 and AMPCAI_00010 and AMPCAI_11160 and (AMPCAI_00030 or AMPCAI_07140) and (AMPCAI_00850 or AMPCAI_02375) and (AMPCAI_05440 or AMPCAI_09885) and (AMPCAI_09100 or AMPCAI_10725) and AMPCAI_04295 and AMPCAI_08725 and AMPCAI_00090 and AMPCAI_11160 and AMPCAI_04940 and AMPCAI_00070.
- H2O + 2-Acyl-sn-glycero-3-phosphoethanolamine tetradec-7-enoyl => H+ + Glycerophosphoethanolamine + tetradecenoate in the cytosol. Lysophospholipase L2 (2-acylglycerophosphoethanolamine, n-C14:1) (EC 3.1.1.5), encoded by AMPCAI_06475 or AMPCAI_11170.
- Isopentenyldiphosphate + pendp => PPi + H+ + all-trans-Hexaprenyl diphosphate in the cytosol. PPTT (EC 2.5.1.-, 2.5.1.33), encoded by AMPCAI_08610.
- Isopentenyldiphosphate + all-trans-Hexaprenyl diphosphate => PPi + H+ + all-trans-Heptaprenyl diphosphate in the cytosol. trans-hexaprenyltranstransferase (EC 2.5.1.-, 2.5.1.30), encoded by AMPCAI_08610.
- 24 CDPglycerol + Diglucosyl-1,2 diisopentadecanoylglycerol <=> 24 CMP + 24 H+ + Isopentadecanoyllipoteichoic acid (n=24), linked, unsubstituted in the cytosol. isopentadecanoyl-lipoteichoic acid synthesis (n=24), linked, unsubstituted (EC 2.7.8.12), encoded by AMPCAI_08955 or AMPCAI_08960 or AMPCAI_08965.
- 24 UDP-N-acetylglucosamine + Isopentadecanoyllipoteichoic acid (n=24), linked, unsubstituted <=> 24 UDP + Isopentadecanoyllipoteichoic acid (n=24), linked, N-acetyl-D-glucosamine in the cytosol. isopentadecanoyl-lipoteichoic acid synthesis (n=24), linked, N-acetylglucosamine substituted (EC 2.7.8.-), encoded by AMPCAI_00275.
- H2O + H+ + L-2-Lysophosphatidylethanolamine => Glycerophosphoethanolamine + ocdca in the cytosol. Lysophospholipase L1 (2-acylglycerophosphoethanolamine, n-C18:0) (periplasm) (EC 3.1.1.5), encoded by AMPCAI_06475 or AMPCAI_11170.
- H2O + 2-tetradec-7-enoyl-sn-glycerol 3-phosphate => 2 H+ + Glycerol-3-phosphate + tetradecenoate in the cytosol. Lysophospholipase L2 (2-acylglycerophosphotidate, n-C14:1) (EC 3.1.1.5), encoded by AMPCAI_06475 or AMPCAI_11170.
- H2O + three disacharide linked murein units (tetrapeptide crosslinked tetrapeptide (A2pm->D-ala) & tetrapeptide corsslinked tetrapeptide (A2pm->D-ala)) (middle of chain) <=> three disacharide linked murein units (tetrapeptide crosslinked tetrapeptide (A2pm->D-ala), one uncrosslinked tetrapaptide) (middle of chain) in the cytosol. murein D,D-endopeptidase (murein4px4px4p) (periplasm), encoded by AMPCAI_04385 or AMPCAI_06950 or AMPCAI_09065 or AMPCAI_09415 or AMPCAI_11240.
- ATP + 1,2-Diacyl-sn-glycerol didodecanoyl => ADP + 1,2-didodecanoyl-sn-glycerol 3-phosphate in the cytosol. diacylglycerol kinase (n-C12:0) (EC 2.7.1.107), encoded by AMPCAI_09275 or AMPCAI_10490.
- CTP + 1,2-didodecanoyl-sn-glycerol 3-phosphate => PPi + H+ + CDP-1,2-didodecanoylglycerol in the cytosol. CDP-diacylglycerol synthetase (n-C12:0) (EC 2.7.7.41), encoded by AMPCAI_07455.
- NADPH + H+ + 6-methyl-3-oxo-heptanoyl-ACP <=> NADP + 6-methyl-3-hydroxy-heptanoyl-ACP in the cytosol. 6-methyl-3-oxo-heptanoyl-ACP:NADP+ oxidoreductase (EC 1.1.1.0), encoded by AMPCAI_02050 or AMPCAI_12110.
- H2O + cellobiose 6-phoshate => D-Glucose + D-glucose-6-phosphate in the cytosol. 6-phospho-beta-D-glucosyl-(1->4)-D-glucose 6-phosphoglucohydrolase (EC 3.2.1.86), encoded by AMPCAI_00325 or AMPCAI_00800 or AMPCAI_00865 or AMPCAI_01015 or AMPCAI_01765 or AMPCAI_01815 or AMPCAI_02505 or AMPCAI_03500 or AMPCAI_04395 or AMPCAI_04405 or AMPCAI_05325 or AMPCAI_07870 or AMPCAI_08655 or AMPCAI_10240 or AMPCAI_10780 or AMPCAI_11355 or AMPCAI_11590 or AMPCAI_11595 or AMPCAI_12435.
- 24 CDPglycerol + Diglucosyl-1,2 dimyristoylglycerol <=> 24 CMP + 24 H+ + Myristoyllipoteichoic acid (n=24), linked, unsubstituted in the cytosol. myristoyl-lipoteichoic acid synthesis (n=24), linked, unsubstituted (EC 2.7.8.12), encoded by AMPCAI_08955 or AMPCAI_08960 or AMPCAI_08965.
- 24 UDP-N-acetylglucosamine + Myristoyllipoteichoic acid (n=24), linked, unsubstituted <=> 24 UDP + Myristoyllipoteichoic acid (n=24), linked, N-acetyl-D-glucosamine in the cytosol. myristoyl-lipoteichoic acid synthesis (n=24), linked, N-acetylglucosamine substituted (EC 2.7.8.-), encoded by AMPCAI_00275.
- Undecaprenyl-diphospho-N-acetylmuramoyl--N-acetylglucosamine-L-ala-D-glu-meso-2-6-diaminopimeloyl-D-ala-D-ala + Peptidoglycan polymer (n-1 subunits) <=> Bactoprenyl diphosphate + Peptidoglycan polymer (n subunits) in the cytosol. Peptidoglycan subunit synthesis, encoded by AMPCAI_09075.
- 45 CDPglycerol + N-Acetyl-beta-D-mannosaminyl-1,4-N-acetyl-D- glucosaminyldiphosphoundecaprenol <=> 45 CMP + 45 H+ + Prenol-45n teichoic acid in the cytosol. CDP-glycerol:poly(glycerophosphate) glycerophosphotransferase (EC 2.7.8.12), encoded by AMPCAI_08955 and (AMPCAI_08955 or AMPCAI_08960 or AMPCAI_08965).
- 0.400316 CTP + 0.645033 GTP + 0.432248 UTP + 0.524271 ATP => mRNA + 2.00187 PPi in the cytosol. mRNA synthesis, encoded by AMPCAI_11155 and (AMPCAI_03100 or AMPCAI_08435) and AMPCAI_13490 and AMPCAI_03390 and (AMPCAI_03165 or AMPCAI_03170) and AMPCAI_07420.
- (R)-3-hydroxy-cis-myristol-7-eoyl-[acyl-carrier protein] <=> H2O + trans-3-cis-7-myristoleoyl-[acyl-carrier protein] in the cytosol. 3-hydroxyacyl-[acyl-carrier-protein] dehydratase (n-C14:1) (EC 4.2.1.61), encoded by AMPCAI_02040.
- NADPH + H+ + 8-methyl-3-oxo-decanoyl-ACP <=> NADP + 8-methyl-3-hydroxy-decanoyl-ACP in the cytosol. 8-methyl-3-oxo-decanoyl-ACP:NADP+ oxidoreductase (EC 1.1.1.0), encoded by AMPCAI_02050 or AMPCAI_12110.
- 24 CDPglycerol + Diglucosyl-1,2 dipalmitoylglycerol <=> 24 CMP + 24 H+ + Palmitoyllipoteichoic acid (n=24), linked, unsubstituted in the cytosol. palmitoyl-lipoteichoic acid synthesis (n=24), linked, unsubstituted (EC 2.7.8.12), encoded by AMPCAI_08955 or AMPCAI_08960 or AMPCAI_08965.
- 24 UDP-N-acetylglucosamine + Palmitoyllipoteichoic acid (n=24), linked, unsubstituted <=> 24 UDP + Palmitoyllipoteichoic acid (n=24), linked, N-acetyl-D-glucosamine in the cytosol. palmitoyl-lipoteichoic acid synthesis (n=24), linked, N-acetylglucosamine substituted (EC 2.7.8.-), encoded by AMPCAI_00275.
- NADPH + H+ + 4-methyl-3-oxo-hexanoyl-ACP <=> NADP + 4-methyl-3-hydroxy-hexanoyl-ACP in the cytosol. 4-methyl-3-oxo-hexanoyl-ACP:NADP+ oxidoreductase (EC 1.1.1.0), encoded by AMPCAI_02050 or AMPCAI_12110.
- 4-methyl-3-hydroxy-hexanoyl-ACP <=> H2O + 4-methyl-trans-hex-2-enoyl-ACP in the cytosol. 4-methyl-3-hydroxy-hexanoyl-ACP hydro-lyase (EC 4.2.1.0), encoded by AMPCAI_02040.
- H2O + Cystathionine => NH3 + Pyruvate + Homocysteine in the cytosol. Cystathionine L-homocysteine-lyase (deaminating) (EC 4.4.1.8), encoded by AMPCAI_01600.
- H2O + NAD + AIR <=> NADH + 2 Formate + 4 H+ + 4-Amino-5-phosphomethyl-2-methylpyrimidine in the cytosol. 4-amino-2-methyl-5-phosphomethylpyrimidine synthetase, encoded by AMPCAI_04400.
- ATP + 1,2-Diisotetradecanoyl-sn-glycerol <=> ADP + 1,2-diisotetradecanoyl-sn-glycerol 3-phosphate in the cytosol. isotetradecanoyl-Diacylglycerol kinase (EC 2.7.1.107), encoded by AMPCAI_09275 or AMPCAI_10490.
- CTP + 1,2-diisotetradecanoyl-sn-glycerol 3-phosphate => PPi + H+ + CDP-1,2-diisotetradecanoylglycerol in the cytosol. isotetradecanoyl-phosphatidate cytidylyltransferase (EC 2.7.7.41), encoded by AMPCAI_07455.
- NADPH + H+ + 10-methyl-3-oxo-dodecanoyl-ACP <=> NADP + 10-methyl-3-hydroxy-dodecanoyl-ACP in the cytosol. 10-methyl-3-oxo-dodecanoyl-ACP:NADP+ oxidoreductase (EC 1.1.1.0), encoded by AMPCAI_02050 or AMPCAI_12110.
- 10-methyl-3-hydroxy-dodecanoyl-ACP <=> H2O + 10-methyl-trans-dodec-2-enoyl-ACP in the cytosol. 10-methyl-3-hydroxy-dodecanoyl-ACP hydro-lyase (EC 4.2.1.0), encoded by AMPCAI_02040.
- NADPH + H+ + 12-methyl-3-oxo-tridecanoyl-ACP <=> NADP + 12-methyl-3-hydroxy-tridecanoyl-ACP in the cytosol. 12-methyl-3-oxo-tridecanoyl-ACP:NADP+ oxidoreductase (EC 1.1.1.0), encoded by AMPCAI_02050 or AMPCAI_12110.
- ATP + PPi + H+ <=> ADP + Triphosphate in the cytosol. polyphosphate kinase (EC 2.7.4.1), encoded by AMPCAI_04615.
- AMP + Triphosphate <=> ADP + PPi in the cytosol. adenylate kinase (Inorganic triphosphate), encoded by AMPCAI_03360.
- ATP + 1,2-Diacyl-sn-glycerol ditetradecanoyl => ADP + 1,2-ditetradecanoyl-sn-glycerol 3-phosphate in the cytosol. diacylglycerol kinase (n-C14:0) (EC 2.7.1.107), encoded by AMPCAI_09275 or AMPCAI_10490.
- NADH + H+ + Acetol <=> NAD + (R)-1,2-Propanediol in the cytosol. aldose reductase (acetol), encoded by AMPCAI_12310.
- ATP + 1,2-Diacyl-sn-glycerol dihexadec-9-enoyl => ADP + 1,2-dihexadec-9-enoyl-sn-glycerol 3-phosphate in the cytosol. diacylglycerol kinase (n-C16:1) (EC 2.7.1.107), encoded by AMPCAI_09275 or AMPCAI_10490.
- CTP + 1,2-dihexadec-9-enoyl-sn-glycerol 3-phosphate => PPi + H+ + CDP-1,2-dihexadec-9-enoylglycerol in the cytosol. CDP-diacylglycerol synthetase (n-C16:1) (EC 2.7.7.41), encoded by AMPCAI_07455.
- Isopentenyldiphosphate + trans,trans,cis-Geranylgeranyl diphosphate => PPi + H+ + ditrans,dicis-Pentaprenyl diphosphate in the cytosol. trans,trans,cis-geranylgeranyl-diphosphate:isopentenyl-diphosphategeranylgeranylcistransferase (EC 2.5.1.-, 2.5.1.31), encoded by AMPCAI_07460.
- Isopentenyldiphosphate + ditrans,dicis-Pentaprenyl diphosphate => PPi + H+ + ditrans,tricis-Hexaprenyl diphosphate in the cytosol. ditrans,dicis-pentaprenyl-diphosphate:isopentenyl-diphosphatepentaprenylcistransferase (EC 2.5.1.-, 2.5.1.31), encoded by AMPCAI_07460.
- Isopentenyldiphosphate + ditrans,tricis-Hexaprenyl diphosphate => PPi + H+ + ditrans,tetracis-Heptaprenyl diphosphate in the cytosol. ditrans,tricis-hexaprenyl-diphosphate:isopentenyl-diphosphatehexaprenylcistransferase (EC 2.5.1.-, 2.5.1.31), encoded by AMPCAI_07460.
- Isopentenyldiphosphate + ditrans,tetracis-Heptaprenyl diphosphate => PPi + H+ + ditrans,pentacis-Octaprenyl diphosphate in the cytosol. ditrans,tetracis-heptaprenyl-diphosphate:isopentenyl-diphosphateheptaprenylcistransferase (EC 2.5.1.-, 2.5.1.31), encoded by AMPCAI_07460.
- Isopentenyldiphosphate + ditrans,pentacis-Octaprenyl diphosphate => PPi + H+ + ditrans,hexacis-Nonaprenyl diphosphate in the cytosol. ditrans,pentacis-octaprenyl-diphosphate:isopentenyl-diphosphateoctaprenylcistransferase (EC 2.5.1.-, 2.5.1.31), encoded by AMPCAI_07460.
- Isopentenyldiphosphate + ditrans,hexacis-Nonaprenyl diphosphate => PPi + H+ + all trans Decaprenyl diphosphate in the cytosol. ditrans,hexacis-nonaprenyl-diphosphate:isopentenyl-diphosphatenonaprenylcistransferase (EC 2.5.1.-, 2.5.1.31), encoded by AMPCAI_07460.
- Isopentenyldiphosphate + all trans Decaprenyl diphosphate => PPi + H+ + Bactoprenyl diphosphate in the cytosol. di-trans,poly-cis-decaprenyl-diphosphate:isopentenyl-diphosphate undecaprenylcistransferase (EC 2.5.1.-, 2.5.1.31), encoded by AMPCAI_07460.
- H2O + 5-Hydroxyisourate => CO2 + H+ + (R)-Allantoin in the cytosol. rxn04132, no gene assigned.
- H2O + ATP + H+ => NH3 + ITP in the cytosol. ATP aminohydrolase (EC 3.5.4.18), no gene assigned.
- H2O + 5-Hydroxyisourate => CO2 + H+ + Allantoin in the cytosol. rxn04133, no gene assigned.
- NH3 + Glyoxalate => H2O + Iminoglycine in the cytosol. RXN-13329, no gene assigned.
- Enterobactin + fe3 <=> Fe-enterochlin in the extracellular. enterobactin Fe(III) binding (spontaneous), no gene assigned.
- NADH + H+ + 2-C-methyl-D-erythritol2-4-cyclodiphosphate => H2O + NAD + 1-Hydroxy-2-methyl-2-butenyl 4-diphosphate in the cytosol. 2C-methyl-D-erythritol 2,4 cyclodiphosphate dehydratase, no gene assigned.
- NADH + H+ + 2-(sulfomethyl)thiazolidine-4-carboxylic acid => NAD + sulfoethylcysteine in the cytosol. sulfoethylcysteine synthase, no gene assigned.
- H2O + 2 NADP + p-hydroxyphenylpyruvate + 4--1-D-Ribitylamino-5-aminouracil => 7,8-didemethyl-8-hydroxy-5-deazariboflavin + 2 NADPH + NH3 + 2 H+ + Oxalate in the cytosol. 7,8-didemethyl-8-hydroxy-5-deazariboflavin synthetase, no gene assigned.
- H2O + ATP + CO2 + AIR => ADP + Phosphate + 2 H+ + 5'-Phosphoribosyl-4-carboxy-5-aminoimidazole in the cytosol. phosphoribosylaminoimidazole carboxylase (ATP-dependent), no gene assigned.
- Pimeloyl-CoA + Glycerate => 2-oxooctanedioic acid + H2O + Acetyl-CoA in the cytosol. alpha-ketosubmerate:CoA ligase, no gene assigned.
- Acetyl-CoA + Carboxybiotin-carboxyl-carrier protein => Malonyl-CoA + Holo-[carboxylase] in the cytosol. Acetyl-CoA:carbon-dioxide ligase (ADP-forming) (EC 6.4.1.2), encoded by AMPCAI_02075 and AMPCAI_02080.
- ATP + H2CO3 + Holo-[carboxylase] => ADP + Phosphate + H+ + Carboxybiotin-carboxyl-carrier protein in the cytosol. biotin-carboxyl-carrier-protein:carbon-dioxide ligase (ADP-forming) (EC 6.3.4.14), encoded by AMPCAI_02085 and AMPCAI_02090.
- H+ + 2-oxooctanedioic acid => CO2 + 7-oxoheptanoic acid in the cytosol. alpha-ketosubmerate decarboxylase, no gene assigned.
- GTP + L-Lactate => GDP + H+ + 2-phospho-L-lactate in the cytosol. 2-phospho-L-lactate synthase, no gene assigned.
- 2-phospho-L-lactate + GTP => lactyl-(2)-diphospho-(5')-guanosine + PPi in the cytosol. LPPG synthetase, no gene assigned.
- S-Dihydroorotate + Menaquinone 8 => Orotate + Menaquinol 8 in the cytosol. dihydroorotic acid (menaquinone-8) (EC 1.3.3.1), encoded by AMPCAI_05125.
- Fumarate + Menaquinol 8 => Succinate + Menaquinone 8 in the cytosol. fumarate reductase (EC 1.3.99.1), no gene assigned.
- L-Lactate + Menaquinone 8 => Pyruvate + Menaquinol 8 in the cytosol. L-Lactate dehydrogenase (menaquinone) (EC 1.1.2.3), encoded by AMPCAI_01950 or AMPCAI_09055.